SRR9275180.asm1 (Gibbons-Lab/2021_microbiome_course_data): Lysine biosynthesis
Organism: an organism or community that the file does not name
3 reactions and 3 genes.
The model file names no subsystems; reactions are grouped by the subsystem or pathway that their identifiers have in BiGG, VMH, KEGG or MetaCyc, so a group may be only a fragment of its pathway.

- L-Glutamate + N-Acetyl-L-2-amino-6-oxopimelate ⇌ 2-Oxoglutarate + N6-Acetyl-LL-2,6-diaminoheptanedioate in the cytosol. E N-acetyl-L,L-diaminopimelate aminotransferase (EC 2.6.1.-), encoded by k141_45_26.
- H2O + N6-Acetyl-LL-2,6-diaminoheptanedioate ⇌ LL-2,6-Diaminoheptanedioate + Acetate in the cytosol. N-acetyl-L,L-diaminopimelate deacetylase (EC 3.5.1.47), encoded by k141_82_48.
- 2,3-Dihydrodipicolinate + H+ + Nicotinamide adenine dinucleotide - reduced → Nicotinamide adenine dinucleotide + 2,3,4,5-Tetrahydrodipicolinate in the cytosol. Dihydrodipicolinate reductase (NADH) reversible (EC 1.3.1.26), encoded by k141_59_71.

Genes: k141_45_26, k141_82_48, k141_59_71